bin_010 (David-Lee86/min-com-choc): fatty acid elongation -- saturated
Organism: an organism or community that the file does not name
5 reactions and 8 genes.

- a trans-2-enoyl-[acyl-carrier protein] + NADH + H+ => a 2,3,4-saturated fatty acyl-[acp] + NAD+ in the cytosol. 2,3,4-saturated-fatty-acid-[acp] reductase, encoded by (bin_010_contig18_98499_99242_-) or (bin_010_contig18_121772_122176_-) or (bin_010_contig18_121177_121545_-).
- a 2,3,4-saturated fatty acyl-[acp] + a malonyl-[acp] + H+ => a 3-oxoacyl-[acp] + CO2 + a soluble [acyl-carrier protein] in the cytosol. 3-oxoacyl-[acyl-carrier protein] synthase, encoded by bin_010_contig18_69321_70376_+.
- a 3-oxoacyl-[acp] + NADPH + H+ => a (3R)-3-hydroxyacyl-[acyl-carrier protein] + NADP+ in the cytosol. (3R)-3-Hydroxyacyl-[acyl-carrier-protein]:NADP+ oxidoreductase, encoded by (bin_010_contig18_68030_68473_+) or (bin_010_contig18_67734_67916_+) or (bin_010_contig21_154028_154759_-).
- a (3R)-3-hydroxyacyl-[acyl-carrier protein] => a trans-2-enoyl-[acyl-carrier protein] + H2O in the cytosol. (3R)-3-hydroxyacyl-[acyl-carrier protein] hydro-lyase (trans-2-enoyl-[acyl-carrier protein]-forming), encoded by bin_010_contig13_155051_155527_+.
- NADPH + a trans-2-enoyl-[acyl-carrier protein] + H+ => a 2,3,4-saturated fatty acyl-[acp] + NADP+ in the cytosol. 2,3,4-saturated fatty acyl-[acp] dehydrogenase, encoded by bin_010_contig18_98499_99242_-.